AGORA2 Enterococcus faecalis B4674: Phenylalanine metabolism
Organism: Enterococcus faecalis B4674
11 reactions and 14 genes.

1. 3-deoxy-D-arabino-heptulosonate 7-phosphate synthetase (DDPA), EC 4.1.2.15
   D-Erythrose 4-phosphate + H2O + Phosphoenolpyruvate → 2-Dehydro-3-deoxy-D-arabino-heptonate 7-phosphate + phosphate  (cytosol)
   Genes: SQQ_RS11055 and unknown genes

2. 3-dehydroquinate synthase (DHQS), EC 4.2.3.4
   2-Dehydro-3-deoxy-D-arabino-heptonate 7-phosphate → 3-Dehydroquinate + phosphate  (cytosol)
   Genes: SQQ_RS11060

3. 3-dehydroquinate dehydratase, irreversible (DHQTi), EC 4.2.1.10
   3-Dehydroquinate → 3-Dehydroshikimate + H2O  (cytosol)
   Genes: SQQ_RS11855

4. shikimate dehydrogenase (SHK3Dr), EC 1.1.1.25
   3-Dehydroshikimate + H+ + NADPH ⇌ NADP+ + Shikimate  (cytosol)
   Genes: SQQ_RS11050

5. shikimate kinase (SHKK), EC 2.7.1.71
   ATP + Shikimate → ADP + H+ + Shikimate 5-phosphate  (cytosol)
   Genes: 1157410.3.1264_1.peg

6. 3-phosphoshikimate 1-carboxyvinyltransferase (PSCVT), EC 2.5.1.19
   Phosphoenolpyruvate + Shikimate 5-phosphate ⇌ 5-O-(1-Carboxyvinyl)-3-phosphoshikimate + phosphate  (cytosol)
   Genes: 1157410.3.1263.peg

7. chorismate synthase (CHORS), EC 4.2.3.5
   5-O-(1-Carboxyvinyl)-3-phosphoshikimate → chorismate + phosphate  (cytosol)
   Genes: 1157410.3.1261.peg

8. chorismate mutase (CHORM), EC 5.4.99.5
   chorismate → Prephenate  (cytosol)
   Genes: 1157410.3.2546_10.peg or 1157410.3.3092_10.peg or 1157410.3.782_10.peg

9. L-arogenate:2-oxoglutarate aminotransferase (LARGNAT), EC 2.6.1.57
   L-Arogenate + Oxaloacetate ⇌ L-aspartate + Prephenate  (cytosol)
   Genes: 1157410.3.1973_21.peg or 1157410.3.3007_21.peg or 1157410.3.616_21.peg

10. prephenate dehydratase (PPNDH), EC 4.2.1.51
   H+ + Prephenate → CO2 + H2O + keto-phenylpyruvate  (cytosol)
   Genes: 1157410.3.1265_13.peg

11. Phenylalanine Transaminase (PHETA1), EC 2.6.1.1, 2.6.1.42, 2.6.1.5, 2.6.1.57, 2.6.1.58, 2.6.1.9
   2-Oxoglutarate + L-phenylalanine ⇌ L-glutamate + keto-phenylpyruvate  (cytosol)
   Genes: 1157410.3.1973_21.peg or 1157410.3.3007_21.peg or 1157410.3.616_21.peg

Genes: 1157410.3.2546_10.peg, 1157410.3.3092_10.peg, 1157410.3.782_10.peg, 1157410.3.1261.peg, SQQ_RS11055, SQQ_RS11060, SQQ_RS11855, 1157410.3.1973_21.peg, 1157410.3.3007_21.peg, 1157410.3.616_21.peg, 1157410.3.1265_13.peg, 1157410.3.1263.peg, SQQ_RS11050, 1157410.3.1264_1.peg